# Cardiolipin Biosynthesis CL(8:0/i-12:0/i-14:0/25:0) (SMP0374978)

Organism: Homo sapiens
Category: Metabolite Pathway / Metabolic

## Summary
Cardiolipin (CL) is an important component of the inner mitochondrial membrane where it constitutes about 20% of the total lipid composition. It is essential for the optimal function of numerous enzymes that are involved in mitochondrial energy metabolism (Wikipedia). Cardiolipin biosynthesis occurs mainly in the mitochondria, but there also exists an alternative synthesis route for CDP-diacylglycerol that takes place in the endoplasmic reticulum. This second route may supplement this pathway. All membrane-localized enzymes are coloured dark green in the image. First, dihydroxyacetone phosphate (or glycerone phosphate) from glycolysis is used by the cytosolic enzyme glycerol-3-phosphate dehydrogenase [NAD(+)] to synthesize sn-glycerol 3-phosphate. Second, the mitochondrial outer membrane enzyme glycerol-3-phosphate acyltransferase esterifies an acyl-group to the sn-1 position of sn-glycerol 3-phosphate to form 1-acyl-sn-glycerol 3-phosphate (lysophosphatidic acid or LPA). Third, the enzyme 1-acyl-sn-glycerol-3-phosphate acyltransferase converts LPA into phosphatidic acid (PA or 1,2-diacyl-sn-glycerol 3-phosphate) by esterifying an acyl-group to the sn-2 position of the glycerol backbone. PA is then transferred to the inner mitochondrial membrane to continue cardiolipin synthesis. Fourth, magnesium-dependent phosphatidate cytidylyltransferase catalyzes the conversion of PA into CDP-diacylglycerol. Fifth, CDP-diacylglycerol--glycerol-3-phosphate 3-phosphatidyltransferase synthesizes phosphatidylglycerophosphate (PGP). Sixth, phosphatidylglycerophosphatase and protein-tyrosine phosphatase dephosphorylates PGP to form phosphatidylglycerol (PG). Last, cardiolipin synthase catalyzes the synthesis of cardiolipin by transferring a phosphatidyl group from a second CDP-diacylglycerol to PG. It requires a divalent metal cation cofactor.

## Reactions among these elements
1. Dihydroxyacetone phosphate + NADH => Glycerol 3-phosphate + NAD; enzyme: Glycerol-3-phosphate dehydrogenase [NAD(+)], cytoplasmic (GPD1)
2. Octanoyl-CoA + Glycerol 3-phosphate => Coenzyme A + LysoPA(8:0/0:0); enzyme: Glycerol-3-phosphate acyltransferase (GPAM)
3. LysoPA(8:0/0:0) + Isododecanoyl-CoA => Coenzyme A + PA(8:0/i-12:0); enzyme: 1-Acyl-sn-glycerol-3-phosphate acyltransferase epsilon

## Proteins
Glycerol-3-phosphate dehydrogenase [NAD(+)], cytoplasmic (GPD1, P21695); 1-Acyl-sn-glycerol-3-phosphate acyltransferase epsilon (AGPAT5, Q9NUQ2); Phosphatidate cytidylyltransferase 2 (CDS2, O95674); CDP-diacylglycerol--glycerol-3-phosphate 3-phosphatidyltransferase, mitochondrial (PGS1, Q32NB8); Phosphatidylglycerophosphatase and protein-tyrosine phosphatase 1 (PTPMT1, Q8WUK0); Cardiolipin synthase (CRLS1, Q9UJA2); Glycerol-3-phosphate acyltransferase

## Genes in the diagram
GPAM

## Metabolites
Coenzyme A; Cytidine monophosphate; Cytidine triphosphate; Dihydroxyacetone phosphate; Glycerol 3-phosphate; Hydrogen Ion; Isododecanoyl-CoA; LysoPA(8:0/0:0); NAD; NADH; Octanoyl-CoA; PA(8:0/i-12:0); PG(16:0/16:0); Phosphate; Pyrophosphate; Water

## References
PMID 16678169, PMID 21173190, PMID 22409430, PMID 18238778, PMID 16460752, PMID 24549054, PMID 7772607, PMID 14702039, PMID 17974005